KBase model GCF_000500935.1: Methane metabolism
Organism: Spiroplasma apis B31
3 reactions and 4 genes.
The model file names no subsystems; reactions are grouped by the subsystem or pathway that their identifiers have in BiGG, VMH, KEGG or MetaCyc, so a group may be only a fragment of its pathway.

- ATP + D-fructose-6-phosphate <=> ADP + H+ + D-fructose-1,6-bisphosphate in the cytosol. ATP:D-fructose-6-phosphate 1-phosphotransferase (EC 2.7.1.11), encoded by SAPIS_RS00975.
- H2O + D-fructose-1,6-bisphosphate => Phosphate + D-fructose-6-phosphate in the cytosol. D-Fructose-1,6-bisphosphate 1-phosphohydrolase (EC 3.1.3.11), encoded by SAPIS_RS01520.
- D-fructose-1,6-bisphosphate <=> Glycerone-phosphate + Glyceraldehyde3-phosphate in the cytosol. D-fructose-1,6-bisphosphate D-glyceraldehyde-3-phosphate-lyase (glycerone-phosphate-forming) (EC 4.1.2.13), encoded by SAPIS_RS04950 and SAPIS_RS00990.

Genes: SAPIS_RS00975, SAPIS_RS01520, SAPIS_RS04950, SAPIS_RS00990